AGORA2 Enterococcus faecalis SF28073: Citric acid cycle
Organism: Enterococcus faecalis SF28073
4 reactions and 6 genes.

1. Citrate Lyase (CITL), EC 4.1.3.6
   Citrate -> Acetate + Oxaloacetate  (cytosol)
   Genes: UCM_RS14815 or UCM_RS14810 or UCM_RS14820
   Rhea 10763; KEGG R00362; MetaNetX MNXR96731

2. Malate Dehydrogenase (MDH), EC 1.1.1.299, 1.1.1.37
   L-malate + NAD+ <-> H+ + NADH + Oxaloacetate  (cytosol)
   Genes: 1158624.3.111_38.peg or 1158624.3.444_38.peg
   Rhea 21435; KEGG R00342; MetaNetX MNXR101439

3. fumarate reductase (FRD7), EC 1.3.99.1
   Fumarate + Ubiquinol-8 -> Ubiquinone-8 + Succinate  (cytosol)

4. succinate dehydrogenase (SUCD1), EC 1.3.5.2
   FAD + Succinate <-> FADH2 + Fumarate  (cytosol)
   Genes: UCM_RS10750
   MetaNetX MNXR82874

Genes: UCM_RS14815, UCM_RS14810, UCM_RS14820, 1158624.3.111_38.peg, 1158624.3.444_38.peg, UCM_RS10750